One subsystem of Model Exported from COBRA Toolbox (hongzhonglu/yeast_GEM_multi_omics_analysis), a genome-scale metabolic model of Saccharomyces cerevisiae S288C: 72 reactions and 3 genes.

1. laurate transport, cytoplasm-ER membrane
   laurate (s_1065) <-> laurate (s_2832)  (cytoplasm)

2. myristate transport, cytoplasm-ER membrane
   myristate (s_1161) <-> myristate (s_2835)  (cytoplasm)

3. palmitate transport, cytoplasm-ER membrane
   palmitate (s_1286) <-> palmitate (s_2836)  (cytoplasm)

4. palmitoleate transport, cytoplasm-ER membrane
   palmitoleate (s_1293) <-> palmitoleate (s_2837)  (cytoplasm)

5. stearate transport, cytoplasm-ER membrane
   stearate (s_1449) <-> stearate (s_2838)  (cytoplasm)

6. oleate transport, cytoplasm-ER membrane
   oleate (s_1260) <-> oleate (s_2839)  (cytoplasm)

7. malonyl-CoA transport, cytoplasm-ER membrane
   malonyl-CoA (s_1101) <-> malonyl-CoA (s_2782)  (cytoplasm)

8. lauroyl-CoA transport, cytoplasm-ER membrane
   lauroyl-CoA (s_1073) <-> lauroyl-CoA (s_2781)  (cytoplasm)

9. myristoyl-CoA transport, cytoplasm-ER membrane
   myristoyl-CoA (s_1176) <-> myristoyl-CoA (s_2787)  (cytoplasm)

10. palmitoyl-CoA transport, cytoplasm-ER membrane
   palmitoyl-CoA (s_1302) <-> palmitoyl-CoA (s_2789)  (cytoplasm)

11. palmitoleoyl-CoA transport, cytoplasm-ER membrane
   palmitoleoyl-CoA(4-) (s_2877) <-> palmitoleoyl-CoA(4-) (s_2819)  (cytoplasm)

12. stearoyl-CoA transport, cytoplasm-ER membrane
   stearoyl-CoA (s_1454) <-> stearoyl-CoA (s_2791)  (cytoplasm)

13. oleoyl-CoA transport, cytoplasm-ER membrane
   oleoyl-CoA (s_1262) <-> oleoyl-CoA (s_2821)  (cytoplasm)

14. icosanoyl-CoA transport, cytoplasm-ER membrane
   icosanoyl-CoA (s_2878) <-> icosanoyl-CoA (s_2793)  (cytoplasm)

15. docosanoyl-CoA transport, cytoplasm-ER membrane
   docosanoyl-CoA (s_2880) <-> docosanoyl-CoA (s_2795)  (cytoplasm)

16. tetracosanoyl-CoA transport, cytoplasm-ER membrane
   tetracosanoyl-CoA (s_1479) <-> tetracosanoyl-CoA (s_2797)  (cytoplasm)

17. hexacosanoyl-CoA transport, cytoplasm-ER membrane
   hexacosanoyl-CoA (s_0816) <-> hexacosanoyl-CoA (s_2816)  (cytoplasm)

18. H+ transport, cytoplasm-ER membrane
   H+ (s_0794) <-> H+ (s_2783)  (cytoplasm)

19. H2O transport, cytoplasm-ER membrane
   H2O (s_0803) <-> H2O (s_2808)  (cytoplasm)
   Genes: AQY2 [YLL052C] or AQY1 [YPR192W]

20. CO2 transport, cytoplasm-ER membrane
   CO2 (s_0456) <-> CO2 (s_2784)  (cytoplasm)

21. coenzyme A transport, cytoplasm-ER membrane
   CoA (s_0529) <-> CoA (s_2785)  (cytoplasm)

22. NADPH transport, cytoplasm-ER membrane
   NADPH (s_1212) <-> NADPH (s_2799)  (cytoplasm)

23. NADP(+) transport, cytoplasm-ER membrane
   NADP(+) (s_1207) <-> NADP(+) (s_2800)  (cytoplasm)

24. O2 transport, cytoplasm-ER membrane
   oxygen (s_1275) <-> oxygen (s_2817)  (cytoplasm)

25. NADH transport, cytoplasm-ER membrane
   NADH (s_1203) <-> NADH (s_2818)  (cytoplasm)

26. NAD transport, cytoplasm-ER membrane
   NAD (s_1198) <-> NAD (s_2820)  (cytoplasm)

27. glycerol 3-phosphate transport, cytoplasm-ER membrane
   glycerol 3-phosphate (s_0767) <-> glycerol 3-phosphate (s_2934)  (cytoplasm)

28. dihydroxyacetone phosphate transport, cytoplasm-ER membrane
   dihydroxyacetone phosphate (s_0629) <-> dihydroxyacetone phosphate (s_2939)  (cytoplasm)

29. diphosphate transport, cytoplasm-ER membrane
   diphosphate (s_0633) <-> diphosphate (s_2834)  (cytoplasm)

30. phosphate transport, cytoplasm-ER membrane
   phosphate (s_1322) <-> phosphate (s_2966)  (cytoplasm)

31. CTP transport, cytoplasm-ER membrane
   CTP (s_0539) <-> CTP (s_3083)  (cytoplasm)

32. CDP transport, cytoplasm-ER membrane
   CDP (s_0467) <-> CDP (s_3215)  (cytoplasm)

33. CMP transport, cytoplasm-ER membrane
   CMP (s_0526) <-> CMP (s_3108)  (cytoplasm)

34. CDP-ethanolamine transport, cytoplasm-ER membrane
   CDP-ethanolamine (s_0474) <-> CDP-ethanolamine (s_3216)  (cytoplasm)

35. CDP-choline transport, cytoplasm-ER membrane
   CDP-choline (s_0469) <-> CDP-choline (s_3217)  (cytoplasm)

36. ATP transport, cytoplasm-ER membrane
   ATP (s_0434) <-> ATP (s_2831)  (cytoplasm)

37. AMP transport, cytoplasm-ER membrane
   AMP (s_0423) <-> AMP (s_2833)  (cytoplasm)

38. L-serine transport, cytoplasm-ER membrane
   L-serine (s_1039) <-> L-serine (s_3107)  (cytoplasm)
   Genes: GAP1 [YKR039W]

39. myo-inositol transport, cytoplasm-ER membrane
   myo-inositol (s_1153) <-> myo-inositol (s_3117)  (cytoplasm)

40. S-adenosyl-L-methionine transport, cytoplasm-ER membrane
   S-adenosyl-L-methionine (s_1416) <-> S-adenosyl-L-methionine (s_3182)  (cytoplasm)

41. S-adenosyl-L-homocysteine transport, cytoplasm-ER membrane
   S-adenosyl-L-homocysteine (s_1413) <-> S-adenosyl-L-homocysteine (s_3183)  (cytoplasm)

42. episterol transport, cytoplasm-ER membrane
   episterol (s_0657) <-> episterol (s_3432)  (cytoplasm)

43. fecosterol transport, cytoplasm-ER membrane
   fecosterol (s_0700) <-> fecosterol (s_3435)  (cytoplasm)

44. lanosterol transport, cytoplasm-ER membrane
   lanosterol (s_1059) <-> lanosterol (s_3438)  (cytoplasm)

45. ergosterol transport, cytoplasm-ER membrane
   ergosterol (s_0666) <-> ergosterol (s_3441)  (cytoplasm)

46. zymosterol transport, cytoplasm-ER membrane
   zymosterol (s_1569) <-> zymosterol (s_3444)  (cytoplasm)

47. diglyceride (1-16:0, 2-16:1) transport, cytoplasm-ER membrane
   diglyceride (1-16:0, 2-16:1) (s_3497) <-> diglyceride (1-16:0, 2-16:1) (s_2967)  (cytoplasm)

48. diglyceride (1-16:1, 2-16:1) transport, cytoplasm-ER membrane
   diglyceride (1-16:1, 2-16:1) (s_3500) <-> diglyceride (1-16:1, 2-16:1) (s_2969)  (cytoplasm)

49. diglyceride (1-18:0, 2-16:1) transport, cytoplasm-ER membrane
   diglyceride (1-18:0, 2-16:1) (s_3502) <-> diglyceride (1-18:0, 2-16:1) (s_2971)  (cytoplasm)

50. diglyceride (1-18:1, 2-16:1) transport, cytoplasm-ER membrane
   diglyceride (1-18:1, 2-16:1) (s_3504) <-> diglyceride (1-18:1, 2-16:1) (s_2973)  (cytoplasm)

51. diglyceride (1-16:0, 2-18:1) transport, cytoplasm-ER membrane
   diglyceride (1-16:0, 2-18:1) (s_3506) <-> diglyceride (1-16:0, 2-18:1) (s_2968)  (cytoplasm)

52. diglyceride (1-16:1, 2-18:1) transport, cytoplasm-ER membrane
   diglyceride (1-16:1, 2-18:1) (s_3508) <-> diglyceride (1-16:1, 2-18:1) (s_2970)  (cytoplasm)

53. diglyceride (1-18:0, 2-18:1) transport, cytoplasm-ER membrane
   diglyceride (1-18:0, 2-18:1) (s_3510) <-> diglyceride (1-18:0, 2-18:1) (s_2972)  (cytoplasm)

54. diglyceride (1-18:1, 2-18:1) transport, cytoplasm-ER membrane
   diglyceride (1-18:1, 2-18:1) (s_3512) <-> diglyceride (1-18:1, 2-18:1) (s_2974)  (cytoplasm)

55. 1-phosphatidyl-1D-myo-inositol (1-16:0, 2-16:1) transport, cytoplasm-ER membrane
   1-phosphatidyl-1D-myo-inositol (1-16:0, 2-16:1) (s_3545) <-> 1-phosphatidyl-1D-myo-inositol (1-16:0, 2-16:1) (s_3118)  (cytoplasm)

56. 1-phosphatidyl-1D-myo-inositol (1-16:1, 2-16:1) transport, cytoplasm-ER membrane
   1-phosphatidyl-1D-myo-inositol (1-16:1, 2-16:1) (s_3547) <-> 1-phosphatidyl-1D-myo-inositol (1-16:1, 2-16:1) (s_3119)  (cytoplasm)

57. 1-phosphatidyl-1D-myo-inositol (1-18:0, 2-16:1) transport, cytoplasm-ER membrane
   1-phosphatidyl-1D-myo-inositol (1-18:0, 2-16:1) (s_3549) <-> 1-phosphatidyl-1D-myo-inositol (1-18:0, 2-16:1) (s_3120)  (cytoplasm)

58. 1-phosphatidyl-1D-myo-inositol (1-18:1, 2-16:1) transport, cytoplasm-ER membrane
   1-phosphatidyl-1D-myo-inositol (1-18:1, 2-16:1) (s_3551) <-> 1-phosphatidyl-1D-myo-inositol (1-18:1, 2-16:1) (s_3121)  (cytoplasm)

59. 1-phosphatidyl-1D-myo-inositol (1-16:0, 2-18:1) transport, cytoplasm-ER membrane
   1-phosphatidyl-1D-myo-inositol (1-16:0, 2-18:1) (s_3553) <-> 1-phosphatidyl-1D-myo-inositol (1-16:0, 2-18:1) (s_3122)  (cytoplasm)

60. 1-phosphatidyl-1D-myo-inositol (1-16:1, 2-18:1) transport, cytoplasm-ER membrane
   1-phosphatidyl-1D-myo-inositol (1-16:1, 2-18:1) (s_3555) <-> 1-phosphatidyl-1D-myo-inositol (1-16:1, 2-18:1) (s_3123)  (cytoplasm)

61. 1-phosphatidyl-1D-myo-inositol (1-18:0, 2-18:1) transport, cytoplasm-ER membrane
   1-phosphatidyl-1D-myo-inositol (1-18:0, 2-18:1) (s_3557) <-> 1-phosphatidyl-1D-myo-inositol (1-18:0, 2-18:1) (s_3124)  (cytoplasm)

62. 1-phosphatidyl-1D-myo-inositol (1-18:1, 2-18:1) transport, cytoplasm-ER membrane
   1-phosphatidyl-1D-myo-inositol (1-18:1, 2-18:1) (s_3559) <-> 1-phosphatidyl-1D-myo-inositol (1-18:1, 2-18:1) (s_3125)  (cytoplasm)

63. sn-glycero-3-phosphocholine transport, ER membrane-cytoplasm
   sn-glycero-3-phosphocholine (s_3447) <-> sn-glycero-3-phosphocholine (s_1433)  (cytoplasm)

64. ergosterol ester transport, ER membrane-cytoplasm
   ergosterol ester backbone (s_3709) <-> ergosterol ester backbone (s_0672)  (cytoplasm)
   Note: pseudo-reaction part of the SLIMEr formalism (PR #112); units in mg/gDWh

65. phosphatidyl-L-serine transport, ER membrane-cytoplasm
   phosphatidyl-L-serine backbone (s_3710) <-> phosphatidyl-L-serine backbone (s_1337)  (cytoplasm)
   Note: pseudo-reaction part of the SLIMEr formalism (PR #112); units in mg/gDWh

66. phosphatidylcholine transport, ER membrane-cytoplasm
   phosphatidylcholine backbone (s_3711) <-> phosphatidylcholine backbone (s_1346)  (cytoplasm)
   Note: pseudo-reaction part of the SLIMEr formalism (PR #112); units in mg/gDWh

67. phosphatidylethanolamine transport, ER membrane-cytoplasm
   phosphatidylethanolamine backbone (s_3712) <-> phosphatidylethanolamine backbone (s_1351)  (cytoplasm)
   Note: pseudo-reaction part of the SLIMEr formalism (PR #112); units in mg/gDWh

68. triglyceride transport, ER membrane-cytoplasm
   triglyceride backbone (s_3713) <-> triglyceride backbone (s_1524)  (cytoplasm)
   Note: pseudo-reaction part of the SLIMEr formalism (PR #112); units in mg/gDWh

69. phosphatidate transport
   phosphatidate backbone (s_3730) -> phosphatidate backbone (s_3731)  (cytoplasm)
   Note: pseudo-reaction part of the SLIMEr formalism (PR #112); units in mg/gDWh

70. diglyceride transport
   diglyceride backbone (s_3732) -> diglyceride backbone (s_3733)  (cytoplasm)
   Note: pseudo-reaction part of the SLIMEr formalism (PR #112); units in mg/gDWh

71. sn-2-acyl-1-lysophosphatidylinositol transport
   sn-2-acyl-1-lysophosphatidylinositol backbone (s_3734) -> sn-2-acyl-1-lysophosphatidylinositol backbone (s_3735)  (cytoplasm)
   Note: pseudo-reaction part of the SLIMEr formalism (PR #112); units in mg/gDWh

72. ATP transport
   ATP (s_0434) + ADP (s_3987) <-> ADP (s_0394) + ATP (s_2831)  (cytoplasm)

Subsystem: Transport [c, erm]